One subsystem of Model Exported from COBRA Toolbox (emilpaulitz/PCM), a genome-scale metabolic model of an organism or community that the file does not name: 6 reactions and 2 genes.

1. ATP:GDP phosphotransferase, EC 2.7.4.6
   Adenosine 5-triphosphate + Guanosine diphosphate + 0.00284732 prot_G01495 → Adenosine 5-diphosphate + Guanosine triphosphate  (chloroplast)
   Genes: ATJea_5G62020
   Rhea 27686, 27687; KEGG R00330; MetaNetX MNXR190718

2. ATP:GMP phosphotransferase (reversible), EC 2.7.4.8
   Adenosine 5-diphosphate + 2 H+, proton + Guanosine diphosphate + 0.126103 prot_Q94JM2 → Adenosine 5-triphosphate + GMP  (chloroplast)
   Genes: At3g06200
   Rhea 20780, 20781; KEGG R00332; MetaNetX MNXR188119
   Note: Imported from aragem model, gpr from Uniprot

3. ATP:GMP phosphotransferase, EC 2.7.4.8
   Adenosine 5-triphosphate + GMP + 0.126103 prot_Q94JM2 → Adenosine 5-diphosphate + 2 H+, proton + Guanosine diphosphate  (chloroplast)
   Genes: At3g06200
   Rhea 20780, 20781; KEGG R00332; MetaNetX MNXR188119
   Note: Imported from aragem model, gpr from Uniprot

4. IMP:NAD+ oxidoreductase, EC 1.1.1.205
   H2O, water + H+, proton + Inosine 5-Monophosphate + NAD+ + 0.448082 prot_standard → NADH + Xanthosine 5'-phosphate  (chloroplast)
   Rhea 11708, 11709; KEGG R01130; MetaNetX MNXR188253
   Note: Evidence and GPR from Uniprot or BRENDA

5. IMP:NAD+ oxidoreductase (reversible), EC 1.1.1.205
   NADH + Xanthosine 5'-phosphate + 0.448082 prot_standard → H2O, water + H+, proton + Inosine 5-Monophosphate + NAD+  (chloroplast)
   Rhea 11708, 11709; KEGG R01130; MetaNetX MNXR188253
   Note: Evidence and GPR from Uniprot or BRENDA

6. xanthosine-5'-phosphate:L-glutamine amido-ligase (AMP-forming), EC 6.3.5.2
   H2O, water + Adenosine 5-triphosphate + Glutamine + Xanthosine 5'-phosphate + 0.448082 prot_standard → Adenosine 5-monophosphate + Diphosphate, Pyrophosphate + Glutamate + 2 H+, proton + GMP  (chloroplast)
   Rhea 11680, 11681; KEGG R01231; MetaNetX MNXR188149
   Note: Evidence and GPR from Uniprot or BRENDA

Genes: ATJea_5G62020, At3g06200

Subsystem: MetaCyc:guanosine ribonucleotides de novo biosynthesis